A KEGG organism pathway
Organism: Apibacter sp. B2966 (Prokaryotes > Bacteria > Bacteroidota > Apibacter)
Derived from the reference map by orthology, which does not show that the pathway is active here.

[Reaction sequence 1]
Step 1: D-Fructose 6-phosphate + D-Glyceraldehyde 3-phosphate <=> D-Erythrose 4-phosphate + D-Xylulose 5-phosphate (R01067, EC 2.2.1.1). Catalysed by transketolase: G8C43_09695.
Step 2: D-Erythrose 4-phosphate + D-Fructose 6-phosphate <=> Sedoheptulose 7-phosphate + D-Glyceraldehyde 3-phosphate. Sedoheptulose 7-phosphate + D-Glyceraldehyde 3-phosphate <=> D-Erythrose 4-phosphate + D-Fructose 6-phosphate (R08575, EC 2.2.1.2). Catalysed by transaldolase: fsa (G8C43_09665).
Step 3: Sedoheptulose 7-phosphate + D-Glyceraldehyde 3-phosphate <=> D-Ribose 5-phosphate + D-Xylulose 5-phosphate (R01641, EC 2.2.1.1). Catalysed by transketolase: G8C43_09695.
Step 4: D-Xylulose 5-phosphate <=> D-Ribulose 5-phosphate. D-Ribulose 5-phosphate <=> D-Xylulose 5-phosphate (R01529, EC 5.1.3.1). Catalysed by ribulose-phosphate 3-epimerase: rpe (G8C43_02650).
Step 5: D-Ribulose 5-phosphate <=> D-Ribose 5-phosphate. D-Ribose 5-phosphate <=> D-Ribulose 5-phosphate (R01056, EC 5.3.1.6). Catalysed by ribose 5-phosphate isomerase B: rpiB (G8C43_00235), rpiB (G8C43_08295).

[Reaction sequence 2]
Step 1: Acetyl-CoA <=> Acetyl phosphate. Acetyl-CoA + Orthophosphate <=> CoA + Acetyl phosphate (R00230, EC 2.3.1.8). Catalysed by phosphate acetyltransferase: pta (G8C43_06205).
Step 2: Acetyl phosphate <=> Acetate. ATP + Acetate <=> ADP + Acetyl phosphate (R00315, EC 2.7.2.1). Catalysed by acetate kinase: G8C43_01450.

[Reaction sequence 3 (genes listed for only part of it)]
Step 1: CO2 + D-Ribulose 1,5-bisphosphate <=> 3-Phospho-D-glycerate. Reaction R00024. No gene is listed for this step.
Step 2: 3-Phospho-D-glycerate <=> 3-Phospho-D-glyceroyl phosphate. ATP + 3-Phospho-D-glycerate <=> ADP + 3-Phospho-D-glyceroyl phosphate (R01512, EC 2.7.2.3). Catalysed by phosphoglycerate kinase: pgk (G8C43_06820).
Step 3: 3-Phospho-D-glyceroyl phosphate <=> D-Glyceraldehyde 3-phosphate. D-Glyceraldehyde 3-phosphate + Orthophosphate + NAD+ <=> 3-Phospho-D-glyceroyl phosphate + NADH + H+ (R01061, EC 1.2.1.12). Catalysed by glyceraldehyde 3-phosphate dehydrogenase (phosphorylating): gap (G8C43_09885).
Step 4: D-Glyceraldehyde 3-phosphate <=> Glycerone phosphate (R01015, EC 5.3.1.1). Catalysed by triosephosphate isomerase (TIM): G8C43_02150.
Step 5: D-Glyceraldehyde 3-phosphate + Glycerone phosphate <=> D-Fructose 1,6-bisphosphate. D-Fructose 1,6-bisphosphate <=> Glycerone phosphate + D-Glyceraldehyde 3-phosphate (R01068, EC 4.1.2.13). Catalysed by fructose-bisphosphate aldolase, class II: fbaA (G8C43_07505).
Step 6: D-Fructose 1,6-bisphosphate <=> D-Fructose 6-phosphate. D-Fructose 1,6-bisphosphate + H2O <=> D-Fructose 6-phosphate + Orthophosphate (R00762, EC 3.1.3.11). Catalysed by fructose-1,6-bisphosphatase I: fbp (G8C43_06805).
Step 7: D-Fructose 6-phosphate + D-Glyceraldehyde 3-phosphate <=> D-Erythrose 4-phosphate + D-Xylulose 5-phosphate. Reaction R01067 (G8C43_09695), as in step 1 of reaction sequence 1.
Step 8: D-Erythrose 4-phosphate + Glycerone phosphate <=> Sedoheptulose 1,7-bisphosphate. Sedoheptulose 1,7-bisphosphate <=> Glycerone phosphate + D-Erythrose 4-phosphate (R01829, EC 4.1.2.13). Catalysed by fructose-bisphosphate aldolase, class II: fbaA.
Step 9: From the product of step 7: D-Erythrose 4-phosphate + D-Fructose 6-phosphate <=> Sedoheptulose 7-phosphate + D-Glyceraldehyde 3-phosphate. Reaction R08575 (fsa), as in step 2 of reaction sequence 1.
Step 10: From the product of step 8: Sedoheptulose 1,7-bisphosphate <=> Sedoheptulose 7-phosphate. Reaction R01845. No gene is listed for this step.
Step 11: Sedoheptulose 7-phosphate + D-Glyceraldehyde 3-phosphate <=> D-Ribose 5-phosphate + D-Xylulose 5-phosphate. Reaction R01641 (G8C43_09695), as in step 3 of reaction sequence 1.
Step 12: D-Ribose 5-phosphate <=> D-Ribulose 5-phosphate. Reaction R01056 (rpiB), as in step 5 of reaction sequence 1.
Step 13: From the product of step 11: D-Xylulose 5-phosphate <=> D-Ribulose 5-phosphate. Reaction R01529 (rpe), as in step 4 of reaction sequence 1.
Step 14: D-Ribulose 5-phosphate <=> D-Ribulose 1,5-bisphosphate. Reaction R01523. No gene is listed for this step.

[Reaction sequence 4 (genes listed for only part of it)]
Step 1: beta-D-Glucose 6-phosphate <=> D-Glucono-1,5-lactone 6-phosphate. Reaction R02736 or R10907. No gene is listed for this step.
Step 2: D-Glucono-1,5-lactone 6-phosphate <=> 6-Phospho-D-gluconate. D-Glucono-1,5-lactone 6-phosphate + H2O <=> 6-Phospho-D-gluconate (R02035, EC 3.1.1.31). Catalysed by 6-phosphogluconolactonase: G8C43_03820.
Step 3: 6-Phospho-D-gluconate <=> D-Ribulose 5-phosphate. Reaction R01528 or R10221. No gene is listed for this step.
Step 4: D-Ribulose 5-phosphate <=> D-Xylulose 5-phosphate. Reaction R01529 (rpe), as in step 4 of reaction sequence 1.
Step 5: From the product of step 3: D-Ribulose 5-phosphate <=> D-Ribose 5-phosphate. Reaction R01056 (rpiB), as in step 5 of reaction sequence 1.
Step 6: D-Ribose 5-phosphate + D-Xylulose 5-phosphate <=> Sedoheptulose 7-phosphate + D-Glyceraldehyde 3-phosphate. Reaction R01641 (G8C43_09695), as in step 3 of reaction sequence 1.
Step 7: Sedoheptulose 7-phosphate + D-Glyceraldehyde 3-phosphate <=> D-Erythrose 4-phosphate + D-Fructose 6-phosphate. Reaction R08575 (fsa), as in step 2 of reaction sequence 1.
Step 8: D-Erythrose 4-phosphate + D-Xylulose 5-phosphate <=> D-Fructose 6-phosphate + D-Glyceraldehyde 3-phosphate. Reaction R01067 (G8C43_09695), as in step 1 of reaction sequence 1.
Step 9: D-Fructose 6-phosphate <=> alpha-D-Glucose 6-phosphate. alpha-D-Glucose 6-phosphate <=> D-Fructose 6-phosphate (R13199, EC 5.3.1.9). Catalysed by glucose-6-phosphate isomerase: pgi (G8C43_03725).
Step 10: alpha-D-Glucose 6-phosphate <=> beta-D-Glucose 6-phosphate (R02739, EC 5.3.1.9). Catalysed by glucose-6-phosphate isomerase: pgi.

[Further reactions]
Acetyl-CoA <=> Malonyl-CoA. ATP + Acetyl-CoA + HCO3- <=> ADP + Orthophosphate + Malonyl-CoA (R00742, EC 6.4.1.2). Catalysed by acetyl-CoA carboxylase, biotin carboxylase subunit: accC (G8C43_09815); acetyl-CoA carboxylase carboxyl transferase subunit alpha: G8C43_03165; acetyl-CoA carboxylase carboxyl transferase subunit beta: accD (G8C43_04110); acetyl-CoA carboxylase biotin carboxyl carrier protein: accB (G8C43_09810).
Succinate <=> Fumarate. Quinone + Succinate <=> Hydroquinone + Fumarate (R02164, EC 1.3.5.1). Catalysed by succinate dehydrogenase flavoprotein subunit: G8C43_02345; succinate dehydrogenase iron-sulfur subunit: G8C43_02340; succinate dehydrogenase cytochrome b subunit: G8C43_02350.
Fumarate <=> (S)-Malate. (S)-Malate <=> Fumarate + H2O (R01082, EC 4.2.1.2). Catalysed by fumarate hydratase, class I: G8C43_06945; fumarate hydratase, class II: fumC (G8C43_09875).
Acetoacetyl-CoA <=> Acetyl-CoA. 2 Acetyl-CoA <=> CoA + Acetoacetyl-CoA (R00238, EC 2.3.1.9). Catalysed by acetyl-CoA C-acetyltransferase: G8C43_04975.
Oxaloacetate <=> (S)-Malate. (S)-Malate + NAD+ <=> Oxaloacetate + NADH + H+ (R00342, EC 1.1.1.37). Catalysed by malate dehydrogenase: mdh (G8C43_05145).
Succinate <=> Succinyl-CoA. ATP + Succinate + CoA <=> ADP + Orthophosphate + Succinyl-CoA (R00405, EC 6.2.1.5). Catalysed by succinyl-CoA synthetase alpha subunit: sucD (G8C43_02510); succinyl-CoA synthetase beta subunit: sucC (G8C43_05995).
2-Oxoglutarate <=> Isocitrate. Isocitrate + NADP+ <=> 2-Oxoglutarate + CO2 + NADPH + H+ (R00267, EC 1.1.1.42). Catalysed by isocitrate dehydrogenase: G8C43_09560.
Isocitrate <=> cis-Aconitate. Isocitrate <=> cis-Aconitate + H2O (R01900, EC 4.2.1.3). Catalysed by aconitate hydratase: G8C43_07255.
cis-Aconitate <=> Citrate. Citrate <=> cis-Aconitate + H2O (R01325, EC 4.2.1.3). Catalysed by aconitate hydratase: G8C43_07255.
Oxaloacetate + Acetyl-CoA <=> Citrate. Citrate + CoA <=> Acetyl-CoA + H2O + Oxaloacetate (R00351, EC 2.3.3.1). Catalysed by citrate synthase: G8C43_03830.
Isocitrate <=> Oxalosuccinate. Isocitrate + NADP+ <=> Oxalosuccinate + NADPH + H+ (R01899, EC 1.1.1.42). Catalysed by isocitrate dehydrogenase: G8C43_09560.
Oxalosuccinate <=> 2-Oxoglutarate. Oxalosuccinate <=> 2-Oxoglutarate + CO2 (R00268, EC 1.1.1.42). Catalysed by isocitrate dehydrogenase: G8C43_09560.
2-Oxoglutarate <=> L-Glutamate. L-Glutamate + NADP+ + H2O <=> 2-Oxoglutarate + Ammonia + NADPH + H+ (R00248, EC 1.4.1.13). Catalysed by glutamate synthase (NADPH) large chain: gltB (G8C43_07605); glutamate synthase (NADPH) small chain: G8C43_07610.
Glycine <=> L-Serine. 5,10-Methylenetetrahydrofolate + Glycine + H2O <=> Tetrahydrofolate + L-Serine (R00945, EC 2.1.2.1). Catalysed by glycine hydroxymethyltransferase: G8C43_08820.
Hydroxypyruvate <=> D-Glycerate. D-Glycerate + NAD+ <=> Hydroxypyruvate + NADH + H+ (R01388, EC 1.1.1.26). Catalysed by glyoxylate reductase: G8C43_06965.
2-Phospho-D-glycerate <=> Phosphoenolpyruvate. 2-Phospho-D-glycerate <=> Phosphoenolpyruvate + H2O (R00658, EC 4.2.1.11). Catalysed by enolase 1/2/3: eno (G8C43_03825).
2-Hydroxy-6-ketononatrienedioate <=> 2-Hydroxy-2,4-pentadienoate. 2-Hydroxy-6-ketononatrienedioate + H2O <=> 2-Hydroxy-2,4-pentadienoate + Fumarate (R06789, EC 3.7.1.14). Catalysed by 2-hydroxy-6-oxonona-2,4-dienedioate hydrolase: G8C43_08035.
Phenylacetyl-CoA <=> 2-(1,2-Epoxy-1,2-dihydrophenyl)acetyl-CoA. Phenylacetyl-CoA + Oxygen + NADPH + H+ <=> 2-(1,2-Epoxy-1,2-dihydrophenyl)acetyl-CoA + H2O + NADP+ (R09838, EC 1.14.13.149). Catalysed by ring-1,2-phenylacetyl-CoA epoxidase subunit PaaE: G8C43_04980.
Coenzyme M 7-mercaptoheptanoylthreonine-phosphate heterodisulfide <=> Coenzyme B + Coenzyme M. Coenzyme M 7-mercaptoheptanoylthreonine-phosphate heterodisulfide + Dihydromethanophenazine <=> Coenzyme B + Coenzyme M + Methanophenazine (R04540, EC 1.8.98.1). Catalysed by heterodisulfide reductase subunit D: G8C43_08415.
Formate + Tetrahydrofolate <=> 10-Formyltetrahydrofolate. Tetrahydrofolate + Formate + ATP <=> ADP + Orthophosphate + 10-Formyltetrahydrofolate (R00943, EC 6.3.4.3). Catalysed by formate--tetrahydrofolate ligase: G8C43_09410.
10-Formyltetrahydrofolate <=> 5,10-Methenyltetrahydrofolate. 5,10-Methenyltetrahydrofolate + H2O <=> 10-Formyltetrahydrofolate + H+ (R01655, EC 3.5.4.9). Catalysed by methylenetetrahydrofolate dehydrogenase (NADP+) / methenyltetrahydrofolate cyclohydrolase: G8C43_09470.
5,10-Methenyltetrahydrofolate <=> 5,10-Methylenetetrahydrofolate. 5,10-Methylenetetrahydrofolate + NADP+ <=> 5,10-Methenyltetrahydrofolate + NADPH (R01220, EC 1.5.1.5). Catalysed by methylenetetrahydrofolate dehydrogenase (NADP+) / methenyltetrahydrofolate cyclohydrolase: G8C43_09470.
5,10-Methylenetetrahydrofolate <=> 5-Methyltetrahydrofolate. 5-Methyltetrahydrofolate + NAD+ <=> 5,10-Methylenetetrahydrofolate + NADH + H+ (R07168, EC 1.5.1.54). Catalysed by methylenetetrahydrofolate reductase (NADH): metF (G8C43_04955).
(2R)-3-Sulfolactate <=> 3-Sulfopyruvate. (2R)-3-Sulfolactate + NAD+ <=> 3-Sulfopyruvate + NADH + H+ (R07136, EC 1.1.1.37). Catalysed by malate dehydrogenase: mdh.
L-Aspartate <=> 4-Phospho-L-aspartate. ATP + L-Aspartate <=> ADP + 4-Phospho-L-aspartate (R00480, EC 2.7.2.4). Catalysed by aspartate kinase: G8C43_03880, G8C43_06810; bifunctional aspartokinase / homoserine dehydrogenase 1: thrA (G8C43_05500).
4-Phospho-L-aspartate <=> L-Aspartate 4-semialdehyde. L-Aspartate 4-semialdehyde + Orthophosphate + NADP+ <=> 4-Phospho-L-aspartate + NADPH + H+ (R02291, EC 1.2.1.11). Catalysed by aspartate-semialdehyde dehydrogenase: G8C43_06145.
L-Ribulose 5-phosphate <=> D-Xylulose 5-phosphate (R05850, EC 5.1.3.4). Catalysed by L-ribulose-5-phosphate 4-epimerase: G8C43_09680.
D-Fructose 6-phosphate <=> D-Fructose 1,6-bisphosphate. ATP + D-Fructose 6-phosphate <=> ADP + D-Fructose 1,6-bisphosphate (R00756, EC 2.7.1.11). Catalysed by 6-phosphofructokinase 1: pfkA (G8C43_09880).
Oxaloacetate <=> Phosphoenolpyruvate. ATP + Oxaloacetate <=> ADP + Phosphoenolpyruvate + CO2 (R00341, EC 4.1.1.49). Catalysed by phosphoenolpyruvate carboxykinase (ATP): pckA (G8C43_03545).
(S)-Malate <=> Pyruvate + CO2. (S)-Malate + NADP+ <=> Pyruvate + CO2 + NADPH + H+ (R00216, EC 1.1.1.40). Catalysed by malate dehydrogenase (oxaloacetate-decarboxylating)(NADP+): G8C43_03630.
Sulfite <=> Hydrogen sulfide. Hydrogen sulfide + 3 NADP+ + 3 H2O <=> Sulfite + 3 NADPH + 3 H+ (R00858, EC 1.8.1.2). Catalysed by sulfite reductase (NADPH) flavoprotein alpha-component: G8C43_04415.
Nitrite <=> Nitrate. Nitrite + Acceptor + H2O <=> Nitrate + Reduced acceptor (R00798, EC 1.7.99.-). Catalysed by assimilatory nitrate reductase catalytic subunit: G8C43_00690.
(Z)-But-2-ene-1,2,3-tricarboxylate <=> (2S,3R)-3-Hydroxybutane-1,2,3-tricarboxylate. (2S,3R)-3-Hydroxybutane-1,2,3-tricarboxylate <=> (Z)-But-2-ene-1,2,3-tricarboxylate + H2O (R04425, EC 4.2.1.99). Catalysed by aconitate hydratase A / 2-methylisocitrate dehydratase: G8C43_07255.
Glycolate <=> Glyoxylate. Glycolate + NAD+ <=> Glyoxylate + NADH + H+ (R00717, EC 1.1.1.26). Catalysed by glyoxylate reductase: G8C43_06965.
Succinate + 2-Hydroxy-2,4-pentadienoate <=> 2-Hydroxy-6-oxonona-2,4-diene-1,9-dioate. 2-Hydroxy-2,4-pentadienoate + Succinate <=> 2-Hydroxy-6-oxonona-2,4-diene-1,9-dioate + H2O (R02603, EC 3.7.1.14). Catalysed by 2-hydroxy-6-oxonona-2,4-dienedioate hydrolase: G8C43_08035.
Pyruvate <=> Phosphoenolpyruvate. ATP + Pyruvate <=> ADP + Phosphoenolpyruvate (R00200, EC 2.7.1.40). Catalysed by pyruvate kinase: pyk (G8C43_07865).
Pyruvate <=> Acetyl-CoA. Pyruvate + CoA + NAD+ <=> Acetyl-CoA + CO2 + NADH + H+ (R00209, EC 1.2.1.104). Catalysed by pyruvate dehydrogenase E1 component subunit alpha: pdhA (G8C43_04935); pyruvate dehydrogenase E1 component subunit beta: G8C43_04465; dihydrolipoyl dehydrogenase: lpdA (G8C43_01815), lpdA (G8C43_04190); pyruvate dehydrogenase E2 component (dihydrolipoyllysine-residue acetyltransferase): G8C43_04940.
L-Glutamate <=> L-Glutamine. 2 L-Glutamate + NADP+ <=> L-Glutamine + 2-Oxoglutarate + NADPH + H+ (R00114, EC 1.4.1.13). Catalysed by glutamate synthase (NADPH) large chain: gltB; glutamate synthase (NADPH) small chain: G8C43_07610.
2-Oxoglutarate <=> Succinyl-CoA. 2-Oxoglutarate + CoA + NAD+ <=> Succinyl-CoA + CO2 + NADH + H+ (R08549, EC 1.2.1.105). Catalysed by 2-oxoglutarate dehydrogenase E1 component: G8C43_02640; dihydrolipoyl dehydrogenase: lpdA; 2-oxoglutarate dehydrogenase E2 component (dihydrolipoamide succinyltransferase): G8C43_01060, odhB (G8C43_02635).
L-Glutamyl-tRNA(Glu) <=> (S)-4-Amino-5-oxopentanoate. L-Glutamyl-tRNA(Glu) + NADPH + H+ <=> (S)-4-Amino-5-oxopentanoate + tRNA(Glu) + NADP+ (R04109, EC 1.2.1.70). Catalysed by glutamyl-tRNA reductase: hemA (G8C43_06750).
(S)-4-Amino-5-oxopentanoate <=> 5-Aminolevulinate. 5-Aminolevulinate <=> (S)-4-Amino-5-oxopentanoate (R02272, EC 5.4.3.8). Catalysed by glutamate-1-semialdehyde 2,1-aminomutase: hemL (G8C43_06225).
5-Aminolevulinate <=> Porphobilinogen. 2 5-Aminolevulinate <=> Porphobilinogen + 2 H2O (R00036, EC 4.2.1.24). Catalysed by porphobilinogen synthase: hemB (G8C43_06395).
Porphobilinogen <=> Hydroxymethylbilane. 4 Porphobilinogen + H2O <=> Hydroxymethylbilane + 4 Ammonia (R00084, EC 2.5.1.61). Catalysed by hydroxymethylbilane synthase: hemC (G8C43_06745).
Hydroxymethylbilane <=> Uroporphyrinogen III. Hydroxymethylbilane <=> Uroporphyrinogen III + H2O (R03165, EC 4.2.1.75). Catalysed by uroporphyrinogen-III synthase: G8C43_00600, G8C43_05745.
3-Phospho-D-glycerate <=> 3-Phosphonooxypyruvate. 3-Phospho-D-glycerate + NAD+ <=> 3-Phosphonooxypyruvate + NADH + H+ (R01513, EC 1.1.1.95). Catalysed by D-3-phosphoglycerate dehydrogenase / 2-oxoglutarate reductase: G8C43_02565.
D-Glyceraldehyde 3-phosphate <=> 3-Phospho-D-glycerate. D-Glyceraldehyde 3-phosphate + NADP+ + H2O <=> 3-Phospho-D-glycerate + NADPH + H+ (R01058, EC 1.2.1.9). Catalysed by glyceraldehyde-3-phosphate dehydrogenase (NADP+): G8C43_04370.
D-Ribose 5-phosphate <=> 5-Phospho-alpha-D-ribose 1-diphosphate. ATP + D-Ribose 5-phosphate <=> AMP + 5-Phospho-alpha-D-ribose 1-diphosphate (R01049, EC 2.7.6.1). Catalysed by ribose-phosphate pyrophosphokinase: G8C43_09600.
L-Serine <=> O-Acetyl-L-serine. L-Serine + Acetyl-CoA <=> O-Acetyl-L-serine + CoA (R00586, EC 2.3.1.30). Catalysed by serine O-acetyltransferase: G8C43_02295, G8C43_06870.
Hydrogen sulfide + O-Acetyl-L-serine <=> Acetate + L-Cysteine. O-Acetyl-L-serine + Hydrogen sulfide <=> L-Cysteine + Acetate (R00897, EC 2.5.1.47). Catalysed by cysteine synthase: cysK (G8C43_02290).
L-Serine <=> 5,10-Methylenetetrahydromethanopterin. L-Serine + 5,6,7,8-Tetrahydromethanopterin <=> 5,10-Methylenetetrahydromethanopterin + Glycine + H2O (R09099, EC 2.1.2.1). Catalysed by glycine hydroxymethyltransferase: G8C43_08820.
2-Phospho-D-glycerate <=> 3-Phospho-D-glycerate (R01518, EC 5.4.2.11, 5.4.2.12). Catalysed by 2,3-bisphosphoglycerate-dependent phosphoglycerate mutase: G8C43_06020; 2,3-bisphosphoglycerate-independent phosphoglycerate mutase: G8C43_09635.
alpha-D-Glucose 6-phosphate <=> beta-D-Fructose 6-phosphate (R02740, EC 5.3.1.9). Catalysed by glucose-6-phosphate isomerase: pgi.
L-Aspartate 4-semialdehyde <=> (2S,4S)-4-Hydroxy-2,3,4,5-tetrahydrodipicolinate. L-Aspartate 4-semialdehyde + Pyruvate <=> (2S,4S)-4-Hydroxy-2,3,4,5-tetrahydrodipicolinate + H2O (R10147, EC 4.3.3.7). Catalysed by 4-hydroxy-tetrahydrodipicolinate synthase: G8C43_02585.
Ammonia <=> L-Glutamine. ATP + L-Glutamate + Ammonia <=> ADP + Orthophosphate + L-Glutamine (R00253, EC 6.3.1.2). Catalysed by glutamine synthetase: G8C43_06950.
3'-Phosphoadenylyl sulfate <=> Adenylyl sulfate. 3'-Phosphoadenylyl sulfate + H2O <=> Adenylyl sulfate + Orthophosphate (R00508, EC 3.1.3.7). Catalysed by 3'(2'), 5'-bisphosphate nucleotidase: G8C43_04315; bifunctional oligoribonuclease and PAP phosphatase NrnA: G8C43_00150.
Thiosulfate <=> Sulfite. Thiosulfate + Cyanide ion <=> Sulfite + Thiocyanate (R01931, EC 2.8.1.1). Catalysed by thiosulfate sulfurtransferase: G8C43_08080.
D-Glucose 1-phosphate <=> UDP-glucose. UTP + D-Glucose 1-phosphate <=> Diphosphate + UDP-glucose (R00289, EC 2.7.7.9). Catalysed by UTP--glucose-1-phosphate uridylyltransferase: galU (G8C43_00985).
UDP-glucose <=> UDP-glucuronate. UDP-glucose + H2O + 2 NAD+ <=> UDP-glucuronate + 2 NADH + 2 H+ (R00286, EC 1.1.1.22). Catalysed by UDPglucose 6-dehydrogenase: G8C43_06525.
O-Phospho-L-serine <=> L-Serine. O-Phospho-L-serine + H2O <=> L-Serine + Orthophosphate (R00582, EC 3.1.3.3). Catalysed by phosphoserine phosphatase: serB (G8C43_02175).
(R)-Lactate <=> Pyruvate. (R)-Lactate + NAD+ <=> Pyruvate + NADH + H+ (R00704, EC 1.1.1.28). Catalysed by D-lactate dehydrogenase: G8C43_03655.
D-Fructose 1-phosphate <=> Glycerone phosphate. D-Fructose 1-phosphate <=> Glycerone phosphate + D-Glyceraldehyde (R02568, EC 4.1.2.13). Catalysed by fructose-bisphosphate aldolase, class II: fbaA.
beta-D-Glucose <=> D-Glucono-1,5-lactone. beta-D-Glucose + NAD+ <=> D-Glucono-1,5-lactone + NADH + H+ (R01520, EC 1.1.1.47). Catalysed by glucose 1-dehydrogenase: G8C43_03815.
beta-D-Glucose <=> D-Glucono-1,5-lactone. beta-D-Glucose + NADP+ <=> D-Glucono-1,5-lactone + NADPH + H+ (R01521, EC 1.1.1.47). Catalysed by glucose 1-dehydrogenase: G8C43_03815.
D-Glucose 1-phosphate <=> alpha-D-Glucose 6-phosphate (R00959, EC 5.4.2.2). Catalysed by phosphoglucomutase: G8C43_02285.
Pyridoxamine <=> Pyridoxal. Pyridoxamine + H2O + Oxygen <=> Pyridoxal + Ammonia + Hydrogen peroxide (R01710, EC 1.4.3.5). Catalysed by pyridoxamine 5'-phosphate oxidase: pdxH (G8C43_01655).
Pyridoxine <=> Pyridoxal. Pyridoxine + Oxygen <=> Pyridoxal + Hydrogen peroxide (R01711, EC 1.4.3.5). Catalysed by pyridoxamine 5'-phosphate oxidase: pdxH.
L-Homoserine <=> O-Phospho-L-homoserine. ATP + L-Homoserine <=> ADP + O-Phospho-L-homoserine (R01771, EC 2.7.1.39). Catalysed by homoserine kinase: G8C43_05505.
O-Phospho-L-homoserine <=> L-Threonine. O-Phospho-L-homoserine + H2O <=> L-Threonine + Orthophosphate (R01466, EC 4.2.3.1). Catalysed by threonine synthase: thrC (G8C43_05510).
L-Homoserine <=> L-Aspartate 4-semialdehyde. L-Homoserine + NAD+ <=> L-Aspartate 4-semialdehyde + NADH + H+ (R01773, EC 1.1.1.3). Catalysed by homoserine dehydrogenase: G8C43_00485; bifunctional aspartokinase / homoserine dehydrogenase 1: thrA.
L-Homoserine <=> L-Aspartate 4-semialdehyde. L-Homoserine + NADP+ <=> L-Aspartate 4-semialdehyde + NADPH + H+ (R01775, EC 1.1.1.3). Catalysed by homoserine dehydrogenase: G8C43_00485; bifunctional aspartokinase / homoserine dehydrogenase 1: thrA.
LL-2,6-Diaminoheptanedioate <=> meso-2,6-Diaminoheptanedioate (R02735, EC 5.1.1.7). Catalysed by diaminopimelate epimerase: G8C43_00060.
meso-2,6-Diaminoheptanedioate <=> L-Lysine. meso-2,6-Diaminoheptanedioate <=> L-Lysine + CO2 (R00451, EC 4.1.1.20). Catalysed by diaminopimelate decarboxylase: lysA (G8C43_04745).
2-Carboxy-2,5-dihydro-5-oxofuran-2-acetate <=> 2-Oxo-2,3-dihydrofuran-5-acetate. 2-Carboxy-2,5-dihydro-5-oxofuran-2-acetate <=> 2-Oxo-2,3-dihydrofuran-5-acetate + CO2 (R03470, EC 4.1.1.44). Catalysed by 4-carboxymuconolactone decarboxylase: G8C43_02785, G8C43_03260, G8C43_07240.
D-Allose 6-phosphate <=> D-Allulose 6-phosphate (R09030, EC 5.3.1.6). Catalysed by ribose 5-phosphate isomerase B: rpiB.
O-Phospho-L-serine <=> 3-Phosphonooxypyruvate. O-Phospho-L-serine + 2-Oxoglutarate <=> 3-Phosphonooxypyruvate + L-Glutamate (R04173, EC 2.6.1.52). Catalysed by phosphoserine aminotransferase: serC (G8C43_02570).
2,3,4,5-Tetrahydrodipicolinate <=> (2S,4S)-4-Hydroxy-2,3,4,5-tetrahydrodipicolinate. 2,3,4,5-Tetrahydrodipicolinate + NAD+ + H2O <=> (2S,4S)-4-Hydroxy-2,3,4,5-tetrahydrodipicolinate + NADH + H+ (R04198, EC 1.17.1.8). Catalysed by 4-hydroxy-tetrahydrodipicolinate reductase: dapB (G8C43_01970).
2,3,4,5-Tetrahydrodipicolinate <=> (2S,4S)-4-Hydroxy-2,3,4,5-tetrahydrodipicolinate. 2,3,4,5-Tetrahydrodipicolinate + NADP+ + H2O <=> (2S,4S)-4-Hydroxy-2,3,4,5-tetrahydrodipicolinate + NADPH + H+ (R04199, EC 1.17.1.8). Catalysed by 4-hydroxy-tetrahydrodipicolinate reductase: dapB.
2,3,4,5-Tetrahydrodipicolinate <=> N-Succinyl-2-L-amino-6-oxoheptanedioate. Succinyl-CoA + 2,3,4,5-Tetrahydrodipicolinate + H2O <=> CoA + N-Succinyl-2-L-amino-6-oxoheptanedioate (R04365, EC 2.3.1.117). Catalysed by 2,3,4,5-tetrahydropyridine-2,6-dicarboxylate N-succinyltransferase: G8C43_06775.
N-Succinyl-LL-2,6-diaminoheptanedioate <=> N-Succinyl-2-L-amino-6-oxoheptanedioate. N-Succinyl-LL-2,6-diaminoheptanedioate + 2-Oxoglutarate <=> N-Succinyl-2-L-amino-6-oxoheptanedioate + L-Glutamate (R04475, EC 2.6.1.17). Catalysed by acetylornithine/N-succinyldiaminopimelate aminotransferase: G8C43_08235, G8C43_09380.

This pathway is Microbial metabolism in diverse environments - Apibacter sp. B2966.
KEGG pathway apib01120
Class: Pathway map

[Modules complete in this genome]
Pentose phosphate pathway, non-oxidative phase, fructose-6P => ribose-5P (M00007)
Phosphate acetyltransferase-acetate kinase pathway, acetyl-CoA => acetate (M00579)

[Related pathways]
Glycolysis / Gluconeogenesis; Citrate cycle (TCA cycle); Pentose phosphate pathway; Fructose and mannose metabolism; Ascorbate and aldarate metabolism; Purine metabolism; Glycine, serine and threonine metabolism; Lysine biosynthesis; Lysine degradation; Tyrosine metabolism; Phenylalanine metabolism; Benzoate degradation; Pyruvate metabolism; Glyoxylate and dicarboxylate metabolism; Methane metabolism; Carbon fixation by Calvin cycle; Other carbon fixation pathways; Vitamin B6 metabolism; Nicotinate and nicotinamide metabolism; Nitrogen metabolism; Sulfur metabolism
